A KEGG organism pathway
Organism: Sphingomonas sp. So64.6b (Prokaryotes > Bacteria > Alphaproteobacteria > Sphingomonas)
Derived from the reference map by orthology, which does not show that the pathway is active here.
Only part of this genome's gene assignments is listed here.

[Reactions]
  Selenate => Adenylyl selenate. ATP + Selenate <=> Diphosphate + Adenylyl selenate (R04929, EC 2.7.7.4). Catalysed by bifunctional enzyme CysN/CysC: cysN (G4G27_06125); sulfate adenylyltransferase subunit 2: cysD (G4G27_06130).
  L-Selenocystathionine => Selenohomocysteine. L-Selenocystathionine + H2O <=> Selenohomocysteine + Ammonia + Pyruvate (R04941, EC 4.4.1.13). Catalysed by cysteine-S-conjugate beta-lyase: metC (G4G27_13575).
  Selenohomocysteine => L-Selenomethionine. Selenohomocysteine + 5-Methyltetrahydropteroyltri-L-glutamate <=> L-Selenomethionine + Tetrahydropteroyltri-L-glutamate (R09365, EC 2.1.1.13). Catalysed by 5-methyltetrahydrofolate--homocysteine methyltransferase: metH (G4G27_10765).

This pathway is Selenocompound metabolism - Sphingomonas sp. So64.6b.
KEGG pathway spso00450
Class: Metabolism > Metabolism of other amino acids
